bin21.fa_assembly.RAST.mdl (vicru93/Community-scale-metabolic-modelling-in-AD): Galactose metabolism
Organism: an organism or community that the file does not name
9 reactions and 28 genes.
The model file names no subsystems; reactions are grouped by the subsystem or pathway that their identifiers have in BiGG, VMH, KEGG or MetaCyc, so a group may be only a fragment of its pathway.

- UTP + D-Tagatose 6-phosphate -> UDP + H+ + D-Tagatose 1,6-biphosphate in the cytosol. UTP:D-Tagatose 6-phosphate 1-phosphotransferase (EC 2.7.1.11), encoded by bin21.fa_assembly.RAST.CDS.1656 and bin21.fa_assembly.RAST.CDS.1656_mRNA and bin21.fa_assembly.RAST.CDS.622 and bin21.fa_assembly.RAST.CDS.622_mRNA.
- ATP + D-Tagatose 6-phosphate <-> ADP + H+ + D-Tagatose 1,6-biphosphate in the cytosol. ATP:D-tagatose-6-phosphate 1-phosphotransferase (EC 2.7.1.11, 2.7.1.56, 2.7.1.144), encoded by bin21.fa_assembly.RAST.CDS.1656 and bin21.fa_assembly.RAST.CDS.1656_mRNA and bin21.fa_assembly.RAST.CDS.622 and bin21.fa_assembly.RAST.CDS.622_mRNA.
- ITP + D-Tagatose 6-phosphate <-> H+ + IDP + D-Tagatose 1,6-biphosphate in the cytosol. ITP:D-Tagatose 6-phosphate 1-phosphotransferase (EC 2.7.1.11), encoded by bin21.fa_assembly.RAST.CDS.1656 and bin21.fa_assembly.RAST.CDS.1656_mRNA and bin21.fa_assembly.RAST.CDS.622 and bin21.fa_assembly.RAST.CDS.622_mRNA.
- CTP + D-Tagatose 6-phosphate -> H+ + CDP + D-Tagatose 1,6-biphosphate in the cytosol. CTP:D-Tagatose 6-phosphate 1-phosphotransferase (EC 2.7.1.11), encoded by bin21.fa_assembly.RAST.CDS.1656 and bin21.fa_assembly.RAST.CDS.1656_mRNA and bin21.fa_assembly.RAST.CDS.622 and bin21.fa_assembly.RAST.CDS.622_mRNA.
- UDP-glucose <-> UDP-galactose in the cytosol. UDPglucose 4-epimerase (EC 5.1.3.2), encoded by bin21.fa_assembly.RAST.CDS.165 and bin21.fa_assembly.RAST.CDS.1316 and bin21.fa_assembly.RAST.CDS.1316_mRNA and bin21.fa_assembly.RAST.CDS.165_mRNA.
- H2O + LACT <-> Galactose + ALPHA-D-GLUCOSE in the cytosol. Lactose galactohydrolase (EC 3.2.1.23, 3.2.1.108), encoded by bin21.fa_assembly.RAST.CDS.2000_mRNA and bin21.fa_assembly.RAST.CDS.494_mRNA and bin21.fa_assembly.RAST.CDS.2000 and bin21.fa_assembly.RAST.CDS.1684_mRNA and bin21.fa_assembly.RAST.CDS.490_mRNA and bin21.fa_assembly.RAST.CDS.2139 and bin21.fa_assembly.RAST.CDS.1684 and bin21.fa_assembly.RAST.CDS.2010_mRNA and bin21.fa_assembly.RAST.CDS.2172 and bin21.fa_assembly.RAST.CDS.2172_mRNA and bin21.fa_assembly.RAST.CDS.490 and bin21.fa_assembly.RAST.CDS.2010 and bin21.fa_assembly.RAST.CDS.2139_mRNA and bin21.fa_assembly.RAST.CDS.494.
- ATP + Galactose -> ADP + H+ + D-Galactose 1-phosphate in the cytosol. ATP:D-galactose 1-phosphotransferase (EC 2.7.1.6), encoded by bin21.fa_assembly.RAST.CDS.514_mRNA and bin21.fa_assembly.RAST.CDS.514.
- ATP + alpha-D-Galactose <-> ADP + H+ + D-Galactose 1-phosphate in the cytosol. ATP:D-galactose 1-phosphotransferase (EC 2.7.1.6), encoded by bin21.fa_assembly.RAST.CDS.514_mRNA and bin21.fa_assembly.RAST.CDS.514.
- Galactose <-> alpha-D-Galactose in the cytosol. D-galactose 1-epimerase, encoded by bin21.fa_assembly.RAST.CDS.516 and bin21.fa_assembly.RAST.CDS.223 and bin21.fa_assembly.RAST.CDS.223_mRNA and bin21.fa_assembly.RAST.CDS.516_mRNA.